# Mycolic acid biosynthesis - Vreelandella sp. F11
KEGG pathway vre00074
Organism: Vreelandella sp. F11 (Prokaryotes > Bacteria > other Gammaproteobacteria > Vreelandella)
Projected from a reference pathway through KEGG orthologs, so not all of it need apply to this organism.
Only part of this genome's gene assignments is listed here.
Class: Metabolism > Lipid metabolism

Reactions
* Apo-[acyl-carrier protein] => Acyl-carrier protein. CoA + Apo-[acyl-carrier protein] <=> Adenosine 3',5'-bisphosphate + Acyl-carrier protein (R01625, EC 2.7.8.7). Catalysed by holo-[acyl-carrier protein] synthase: acpS (ACFIOZ_08920).
